Core_model_1_0_0_alpha (Subasree514/Flux_Simulations): phosphatidylcholine biosynthesis II
Organism: an organism or community that the file does not name
4 reactions.

1. 2.7.7.15-RXN_m
   CTP + H+ + PHOSPHORYL-CHOLINE ⇌ CDP-CHOLINE + PPi  (mitochondrion)

2. RXN-5781:Diacylglycerol cholinephosphotransferase, EC 2.7.8.2
   1,2-Diacyl-sn-glycerol [endoplasmic reticulum] + CDP-CHOLINE [mitochondrion] → H+ [mitochondrion] + CMP [mitochondrion] + PHOSPHATIDYL-CHOLINE [endoplasmic reticulum]

3. RXN-5642:NIL, EC 2.1.1.103
   S-ADENOSYLMETHIONINE + N-methylethanolamine phosphate → N-dimethylethanolamine phosphate + ADENOSYL-HOMO-CYS + H+  (cytoplasm)

4. RXN-5643:NIL, EC 2.1.1.103
   N-dimethylethanolamine phosphate + S-ADENOSYLMETHIONINE → PHOSPHORYL-CHOLINE + ADENOSYL-HOMO-CYS + H+  (cytoplasm)